One subsystem of AGORA2 Klebsiella pneumoniae UHKPC57, a genome-scale metabolic model of Klebsiella pneumoniae UHKPC57, version 2.01: 4 reactions and 8 genes.
Reactions are grouped by the subsystem they have in other AGORA2 strains.

1. Diphosphomevalonate Decarboxylase, Cytosol
   (R)-5-Diphosphomevalonate + ATP → ADP + CO2 + Isopentenyl diphosphate + phosphate  (cytoplasm)
   Genes: WP_004178235.1

2. Isopentenyl-Diphosphate D-Isomerase, EC 5.3.3.2
   Isopentenyl diphosphate ⇌ Dimethylallyl diphosphate  (cytoplasm)
   Genes: WP_002916298.1 or HK60_RS25860

3. (2E,6E)-farnesyl-diphosphate diphosphate-lyase(alpha-farnesene-forming)
   Farnesyl diphosphate ⇌ alpha-Farnesene + Diphosphate  (cytoplasm)
   Genes: WP_020806003.1 or HK60_RS26145

4. Mevalonate Kinase (ATP) Cytosol
   ATP + (R)-mevalonate → (R)-5-phosphonatomevalonate(3-) + ADP + H+  (cytoplasm)
   Genes: WP_002890286.1 or WP_004149504.1 or HK60_RS08360

Subsystem: Squalene and cholesterol synthesis